One subsystem of AGORA2 Staphylococcus aureus subsp aureus VRS3a, a genome-scale metabolic model of Staphylococcus aureus subsp aureus VRS3a, version 2.01: 74 reactions and 33 genes.

reaction | equation | compartment | EC | gene rule | PMID
CDP-glycerol polyglycerophosphate glycerophosphotransferase | N-Acetyl-beta-D-mannosaminyl-1,4-N-acetyl-D- glucosaminyldiphosphoundecaprenol + 45 CDPglycerol <=> 45 CMP + 45 proton + Prenol-45n teichoic acid | cytosol | - | MQE_RS07535 and unknown gene | -
D-alanine-polyphosphoribitol ligase | 45 D-alanine + 45 ATP + Prenol-45n teichoic acid => 45 AMP + 45 Water + 45 Diphosphate + Prenol-45n teichoic acid-alanine substituted | cytosol | - | MQE_RS08695 and MQE_RS08690 and MQE_RS08685 and MQE_RS08680 | -
Teichoic acid D-alanine substituted export | Peptidoglycan polymer (n-1 subunits) + Prenol-45n teichoic acid-alanine substituted <=> glycerol teichoic acid (n=45), linked, D-ala substituted + Undecaprenyl phosphate | cytosol | - | (MQE_RS07525 or MQE_RS13470) and (MQE_RS13465 or MQE_RS07530) | -
UDP-N-acetylglucosamine:undecaprenylphosphate N-acetylglucosamine -1-phosphate transferase | UDP-N-acetyl-alpha-D-glucosamine(2-) + Undecaprenyl phosphate => UMP + Undecaprenyl diphospho N-acetyl-glucosamine | cytosol | 2.7.8.33 | MQE_RS08110 | -
Minor teichoic acid synthesis (n=30) | Water + 30 UDP-N-acetyl-D-galactosamine(2-) + 30 UDPglucose <=> minor teichoic acid (acetylgalactosamine glucose phosphate, n=30) + 30 UDP + 30 UMP | cytosol | - | - | -
teichuronic acid n=45 unlinked GalNAc-GlcA repeated | 45 UDP-N-acetyl-D-galactosamine(2-) + 45 UDP-D-glucuronate <=> 45 proton + teichuronic acid (GlcA + GalNac, 45 repeating unit) + 45 UDP + 45 UMP | cytosol | - | unknown genes and MQE_RS04970 | -
phospho-N-acetylmuramoyl-pentapeptide-transferase (gamma-glutamate) | UDP-N-acetylmuramoyl-L-alanyl-gamma-D-glutamyl-L-lysyl-D-alanyl-D-alanine + Undecaprenyl phosphate => Undecaprenyl-diphospho-N-acetylmuramoyl-L-alanyl-gamma-D-glutamyl-L-lysyl-D-alanyl-D-alanine + UMP | cytosol | 2.7.8.13 | MQE_RS09995 | -
UDP-N-acetylglucosamine-N-acetylmuramyl-(pentapeptide)pyrophosphoryl-undecaprenol N-acetylglucosamine transferase | Undecaprenyl-diphospho-N-acetylmuramoyl-L-alanyl-gamma-D-glutamyl-L-lysyl-D-alanyl-D-alanine + UDP-N-acetyl-alpha-D-glucosamine(2-) => proton + Undecaprenyl-diphospho-N-acetylmuramoyl-(N-acetylglucosamine)-L-alanyl-gamma-D-glutamyl-L-lysyl-D-alanyl-D-alanine + UDP | cytosol | 2.4.1.227 | MQE_RS11250 | -
glutamine synthetase (uaaGgla) | ATP + Ammonium + Undecaprenyl-diphospho-N-acetylmuramoyl-(N-acetylglucosamine)-L-alanyl-gamma-D-glutamyl-L-lysyl-D-alanyl-D-alanine => ADP + proton + hydrogenphosphate + Undecaprenyl-diphospho-N-acetylmuramoyl-(N-acetylglucosamine)-L-alanyl-D-isoglutaminyl-L-lysyl-D-alanyl-D-alanine | cytosol | 6.3.1.2 | MQE_RS10645 | -
phospho-N-acetylmuramoyl-pentapeptide-transferase (meso-2,6-diaminopimelate) | Undecaprenyl phosphate + UDP-N-acetylmuramoyl-L-alanyl-D-glutamyl-meso-2,6-diaminopimeloyl-D-alanyl-D-alanine => Undecaprenyl-diphospho-N-acetylmuramoyl-L-alanyl-D-glutamyl-meso-2,6-diaminopimeloyl-D-alanyl-D-alanine + UMP | cytosol | 2.7.8.13 | MQE_RS09995 | -
UDP-N-acetylglucosamine-N-acetylmuramyl-(pentapeptide)pyrophosphoryl-undecaprenol N-acetylglucosamine transferase | UDP-N-acetyl-alpha-D-glucosamine(2-) + Undecaprenyl-diphospho-N-acetylmuramoyl-L-alanyl-D-glutamyl-meso-2,6-diaminopimeloyl-D-alanyl-D-alanine => proton + Undecaprenyl-diphospho-N-acetylmuramoyl-(N-acetylglucosamine)-L-ala-D-glu-meso-2,6-diaminopimeloyl-D-ala-D-ala + UDP | cytosol | 2.4.1.227 | MQE_RS11250 | -
glutamine synthetase (uaagmda) | ATP + Ammonium + Undecaprenyl-diphospho-N-acetylmuramoyl-(N-acetylglucosamine)-L-ala-D-glu-meso-2,6-diaminopimeloyl-D-ala-D-ala => ADP + proton + hydrogenphosphate + Undecaprenyl-diphospho-N-acetylmuramoyl-(N-acetylglucosamine)-L-alanyl-D-glutaminyl-meso-2,6-diaminopimeloyl-D-alanyl-D-alanine | cytosol | 6.3.1.2 | MQE_RS10645 | -
Peptidoglycan subunit synthesis | Peptidoglycan polymer (n-1 subunits) + proton + Undecaprenyl-diphospho-N-acetylmuramoyl-(N-acetylglucosamine)-L-ala-D-glu-meso-2,6-diaminopimeloyl-D-ala-D-ala => Peptidoglycan polymer (n subunits) + Carbon dioxide + Undecaprenyl diphosphate | cytosol | - | MQE_RS11425 or MQE_RS12870 | -
undecaprenyl-diphosphatase | Water + Undecaprenyl diphosphate => proton + hydrogenphosphate + Undecaprenyl phosphate | cytosol | 3.6.1.27 | MQE_RS07765 or MQE_RS18965 | -
Teichoic acid glucose substituted export | Peptidoglycan polymer (n-1 subunits) + Prenol-45n teichoic acid-glucose substituted <=> glycerol teichoic acid (n=45), linked, glucose substituted + Undecaprenyl phosphate | cytosol | - | (MQE_RS07530 or MQE_RS13465) and (MQE_RS13470 or MQE_RS07525) | -
Teichoic acid unsubstituted export | Peptidoglycan polymer (n-1 subunits) + Prenol-45n teichoic acid <=> glycerol teichoic acid (n=45), linked, unsubstituted + Undecaprenyl phosphate | cytosol | - | (MQE_RS13470 or MQE_RS07525) and (MQE_RS07530 or MQE_RS13465) | -
Polyglycerol-phosphate alpha-glucosyltransferase | Prenol-45n teichoic acid + 45 UDPglucose <=> 45 proton + Prenol-45n teichoic acid-glucose substituted + 45 UDP | cytosol | - | MQE_RS19665 or MQE_RS07165 or MQE_RS07160 | -
glucosamine-1-phosphate N-acetyltransferase | Acetyl-CoA + D-Glucosamine 1-phosphate => N-Acetyl-D-glucosamine 1-phosphate + Coenzyme A + proton | cytosol | 2.3.1.157 | 1116216.3.417_5_4.peg | -
glutamine synthetase (uaaAgld) | ATP + Ammonium + Undecaprenyl-diphospho-N-acetylmuramoyl-(N-acetylglucosamine)-L-alanyl-D-glutamyl-L-lysyl-D-alanyl-D-alanine => ADP + proton + hydrogenphosphate + Undecaprenyl-diphospho-N-acetylmuramoyl-(N-acetylglucosamine)-L-alanyl-D-glutaminyl-L-lysyl-D-alanyl-D-alanine | cytosol | 6.3.1.2 | MQE_RS10645 | -
Hexadecanoyl(palmitoyl)-glycerol-3-phosphate O-acyltransferase | Glycerol 3-phosphate + fa6coa,Iso-C16:0 CoA Isohexadecanoyl-CoA <=> 1-hexadecanoyl-sn-glycerol 3-phosphate + Coenzyme A | cytosol | - | MQE_RS10900 and MQE_RS10230 | -
isoheptadecanoyl-UDP-glucosyltransferase (monoglucosyl) | 1,2-Diisoheptadecanoyl-sn-glycerol + UDPglucose <=> proton + Monoglucosyl-1,2 diisoheptadecanoylglycerol + UDP | cytosol | - | MQE_RS09100 | -
isoheptadecanoyl-UDP-glucosyltransferase (diglucosyl) | Monoglucosyl-1,2 diisoheptadecanoylglycerol + UDPglucose <=> Diglucosyl-1,2 diisoheptadecanoylglycerol + proton + UDP | cytosol | - | MQE_RS09100 | -
isoheptadecanoyl-lipoteichoic acid synthesis (n=24), linked, unsubstituted | 24 CDPglycerol + Diglucosyl-1,2 diisoheptadecanoylglycerol <=> 24 CMP + 24 proton + Isoheptadecanoyllipoteichoic acid (n=24), linked, unsubstituted | cytosol | 2.7.8.12 | - | -
Isoheptadecanoyl-lipoteichoic acid synthesis n=24 linked glucose substituted | Isoheptadecanoyllipoteichoic acid (n=24), linked, unsubstituted + 24 UDPglucose <=> 24 proton + Isoheptadecanoyllipoteichoic acid (n=24), linked, glucose substituted + 24 UDP | cytosol | - | MQE_RS19665 or MQE_RS07165 or MQE_RS07160 | -
Isoheptadecanoyl-lipoteichoic acid synthesis n=24 unlinked D-alanine substituted | 24 D-alanine + 24 ATP + Isoheptadecanoyllipoteichoic acid (n=24), linked, unsubstituted => 24 AMP + 24 Water + Isoheptadecanoyllipoteichoic acid (n=24), linked, D-alanine substituted + 24 Diphosphate | cytosol | - | MQE_RS08695 | -
isoheptadecanoyl-lipoteichoic acid synthesis (n=24), linked, N-acetylglucosamine substituted | Isoheptadecanoyllipoteichoic acid (n=24), linked, unsubstituted + 24 UDP-N-acetyl-alpha-D-glucosamine(2-) <=> 24 proton + Isoheptadecanoyllipoteichoic acid (n=24), linked, N-acetyl-D-glucosamine + 24 UDP | cytosol | 2.7.8.- | MQE_RS08110 | -
isopentadecanoyl-UDP-glucosyltransferase (monoglucosyl) | 1,2-Diisopentadecanoyl-sn-glycerol + UDPglucose <=> proton + Monoglucosyl-1,2 diisopentadecanoylglycerol + UDP | cytosol | - | MQE_RS09100 | -
isopentadecanoyl-UDP-glucosyltransferase (diglucosyl) | Monoglucosyl-1,2 diisopentadecanoylglycerol + UDPglucose <=> Diglucosyl-1,2 diisopentadecanoylglycerol + proton + UDP | cytosol | - | MQE_RS09100 | -
isotetradecanoyl-UDP-glucosyltransferase (monoglucosyl) | 1,2-Diisotetradecanoyl-sn-glycerol + UDPglucose <=> proton + Monoglucosyl-1,2 diisotetradecanoylglycerol + UDP | cytosol | - | MQE_RS09100 | -
isotetradecanoyl-UDP-glucosyltransferase (diglucosyl) | Monoglucosyl-1,2 diisotetradecanoylglycerol + UDPglucose <=> Diglucosyl-1,2 diisotetradecanoylglycerol + proton + UDP | cytosol | - | MQE_RS09100 | -
isohexadecanoyl-UDP-glucosyltransferase (monoglucosyl) | 1,2-Diisohexadecanoyl-sn-glycerol + UDPglucose <=> proton + Monoglucosyl-1,2 diisohexadecanoylglycerol + UDP | cytosol | - | MQE_RS09100 | -
isohexadecanoyl-UDP-glucosyltransferase (diglucosyl) | Monoglucosyl-1,2 diisohexadecanoylglycerol + UDPglucose <=> Diglucosyl-1,2 diisohexadecanoylglycerol + proton + UDP | cytosol | - | MQE_RS09100 | -
Myristoyl-UDP-glucosyltransferase monoglucosyl | 1,2-Diacyl-sn-glycerol (ditetradecanoyl, n-C14:0) + UDPglucose <=> proton + Monoglucosyl-1,2 dimyristoylglycerol + UDP | cytosol | - | MQE_RS09100 | -
Myristoyl-UDP-glucosyltransferase diglucosyl | Monoglucosyl-1,2 dimyristoylglycerol + UDPglucose <=> Diglucosyl-1,2 dimyristoylglycerol + proton + UDP | cytosol | - | MQE_RS09100 | -
phosphoglucosamine mutase | D-Glucosamine 1-phosphate <=> D-Glucosamine 6-phosphate | cytosol | 5.4.2.10 | 1116216.3.1945_3.peg or 1116216.3.2274_3.peg | -
Palmitoyl-UDP-glucosyltransferase monoglucosyl | 1,2-Diacyl-sn-glycerol (dihexadecanoyl, n-C16:0) + UDPglucose <=> proton + Monoglucosyl-1,2 dipalmitoylglycerol + UDP | cytosol | - | MQE_RS09100 | -
Palmitoyl-UDP-glucosyltransferase diglucosyl | Monoglucosyl-1,2 dipalmitoylglycerol + UDPglucose <=> Diglucosyl-1,2 dipalmitoylglycerol + proton + UDP | cytosol | - | MQE_RS09100 | -
Stearoyl-glycerol-3-phosphate O-acyltransferase | Glycerol 3-phosphate + Stearoyl-CoA (n-C18:0CoA) => 1-octadecanoyl-sn-glycerol 3-phosphate + Coenzyme A | cytosol | - | MQE_RS10230 and MQE_RS10900 | -
Stearoyl-UDP-glucosyltransferase monoglucosyl | 1,2-Diacyl-sn-glycerol (dioctadecanoyl, n-C18:0) + UDPglucose => proton + Monoglucosyl-1,2 distearoylglycerol + UDP | cytosol | - | MQE_RS09100 | -
Stearoyl-UDP-glucosyltransferase diglucosyl | Monoglucosyl-1,2 distearoylglycerol + UDPglucose => Diglucosyl-1,2 distearoylglycerol + proton + UDP | cytosol | - | MQE_RS09100 | -
stearoyl-lipoteichoic acid synthesis (n=24), linked, unsubstituted | 24 CDPglycerol + Diglucosyl-1,2 distearoylglycerol <=> 24 CMP + 24 proton + Stearoyllipoteichoic acid (n=24), linked, unsubstituted | cytosol | 2.7.8.12 | - | -
Stearoyl-lipoteichoic acsd synthesis n=24 linked glucose substituted | Stearoyllipoteichoic acid (n=24), linked, unsubstituted + 24 UDPglucose <=> 24 proton + Stearoyllipoteichoic acid (n=24), linked, glucose substituted + 24 UDP | cytosol | - | MQE_RS07160 or MQE_RS07165 or MQE_RS19665 | -
Stearoyl-lipoteichoic acid synthesis n=24 unlinked D-alanine substituted | 24 D-alanine + 24 ATP + Stearoyllipoteichoic acid (n=24), linked, unsubstituted => 24 AMP + 24 Water + 24 Diphosphate + Stearoyllipoteichoic acid (n=24), linked, D-alanine substituted | cytosol | - | MQE_RS08695 | -
stearoyl-lipoteichoic acid synthesis (n=24), linked, N-acetylglucosamine substituted | Stearoyllipoteichoic acid (n=24), linked, unsubstituted + 24 UDP-N-acetyl-alpha-D-glucosamine(2-) <=> 24 proton + Stearoyllipoteichoic acid (n=24), linked, N-acetyl-D-glucosamine + 24 UDP | cytosol | 2.7.8.- | MQE_RS08110 | -
Tetradecanoyl-CoA(myristoyl)-glycerol-3-phosphate O-acyltransferase | Glycerol 3-phosphate + Tetradecanoyl-CoA (n-C14:0CoA) <=> 1-tetradecanoyl-sn-glycerol 3-phosphate + Coenzyme A | cytosol | - | MQE_RS10230 and MQE_RS10900 | -
anteisoheptadecanoyl-lipoteichoic acid synthesis (n=24), linked, unsubstituted | 24 CDPglycerol + Diglucosyl-1,2 dianteisoheptadecanoylglycerol <=> Anteisoheptadecanoyllipoteichoic acid (n=24), linked, unsubstituted + 24 CMP + 24 proton | cytosol | 2.7.8.12 | - | -
Anteisoheptadecanoyl-lipoteichoic acid synthesis n=24 linked glucose substituted | Anteisoheptadecanoyllipoteichoic acid (n=24), linked, unsubstituted + 24 UDPglucose <=> Anteisoheptadecanoyllipoteichoic acid (n=24), linked, glucose substituted + 24 proton + 24 UDP | cytosol | - | MQE_RS07160 or MQE_RS07165 or MQE_RS19665 | -
Anteisoheptadecanoyl-lipoteichoic acid synthesis n=24 unlinked D-alanine substituted | Anteisoheptadecanoyllipoteichoic acid (n=24), linked, unsubstituted + 24 D-alanine + 24 ATP => Anteisoheptadecanoyllipoteichoic acid (n=24), linked, D-alanine substituted + 24 AMP + 24 Water + 24 Diphosphate | cytosol | - | MQE_RS08695 | -
anteisoheptadecanoyl-lipoteichoic acid synthesis (n=24), linked, N-acetylglucosamine substituted | Anteisoheptadecanoyllipoteichoic acid (n=24), linked, unsubstituted + 24 UDP-N-acetyl-alpha-D-glucosamine(2-) <=> Anteisoheptadecanoyllipoteichoic acid (n=24), linked, N-acetyl-D-glucosamine + 24 proton + 24 UDP | cytosol | 2.7.8.- | MQE_RS08110 | -
Myristoyl-lipoteichoic acid synthesis n=24 linked glucose substituted | Myristoyllipoteichoic acid (n=24), linked, unsubstituted + 24 UDPglucose <=> 24 proton + Myristoyllipoteichoic acid (n=24), linked, glucose substituted + 24 UDP | cytosol | - | MQE_RS19665 or MQE_RS07160 or MQE_RS07165 | -
Palmitoyl-lipoteichoic acid synthesis n=24 linked glucose substituted | Palmitoyllipoteichoic acid (n=24), linked, unsubstituted + 24 UDPglucose <=> 24 proton + Palmitoyllipoteichoic acid (n=24), linked, glucose substituted + 24 UDP | cytosol | - | MQE_RS07165 or MQE_RS07160 or MQE_RS19665 | -
Anteisopentadecanoyl-lipoteichoic acid synthesis n=24 linked glucose substituted | Anteisopentadecanoyllipoteichoic acid (n=24), linked, unsubstituted + 24 UDPglucose <=> Anteisopentadecanoyllipoteichoic acid (n=24), linked, glucose substituted + 24 proton + 24 UDP | cytosol | - | MQE_RS07160 or MQE_RS07165 or MQE_RS19665 | -
Isotetradecanoyl-lipoteichoic acid synthesis n=24 linked glucose substituted | Isotetradecanoyllipoteichoic acid (n=24), linked, unsubstituted + 24 UDPglucose <=> 24 proton + Isotetradecanoyllipoteichoic acid (n=24), linked, glucose substituted + 24 UDP | cytosol | - | MQE_RS07165 or MQE_RS07160 or MQE_RS19665 | -
Isopentadecanoyl-lipoteichoic acid synthesis n=24 linked glucose substituted | Isopentadecanoyllipoteichoic acid (n=24), linked, unsubstituted + 24 UDPglucose <=> 24 proton + Isopentadecanoyllipoteichoic acid (n=24), linked, glucose substituted + 24 UDP | cytosol | - | MQE_RS07160 or MQE_RS07165 or MQE_RS19665 | -
Isohexadecanoyl-lipoteichoic acid synthesis n=24 linked glucose substituted | Isohexadecanoyllipoteichoic acid (n=24), linked, unsubstituted + 24 UDPglucose <=> 24 proton + Isohexadecanoyllipoteichoic acid (n=24), linked, glucose substituted + 24 UDP | cytosol | - | MQE_RS07160 or MQE_RS07165 or MQE_RS19665 | -
Myristoyl-lipoteichoic acid synthesis n=24 unlinked D-alanine substituted | 24 D-alanine + 24 ATP + Myristoyllipoteichoic acid (n=24), linked, unsubstituted => 24 AMP + 24 Water + Myristoyllipoteichoic acid (n=24), linked, D-alanine substituted + 24 Diphosphate | cytosol | - | MQE_RS08695 | -
Palmitoyl-lipoteichoic acid synthesis n=24 unlinked D-alanine substituted | 24 D-alanine + 24 ATP + Palmitoyllipoteichoic acid (n=24), linked, unsubstituted => 24 AMP + 24 Water + Palmitoyllipoteichoic acid (n=24), linked, D-alanine substituted + 24 Diphosphate | cytosol | - | MQE_RS08695 | -
Anteisopentadecanoyl-lipoteichoic acid synthesis n=24 unlinked D-alanine substituted | Anteisopentadecanoyllipoteichoic acid (n=24), linked, unsubstituted + 24 D-alanine + 24 ATP => Anteisopentadecanoyllipoteichoic acid (n=24), linked, D-alanine substituted + 24 AMP + 24 Water + 24 Diphosphate | cytosol | - | MQE_RS08695 | -
Isotetradecanoyl-lipoteichoic acid synthesis n=24 unlinked D-alanine substituted | 24 D-alanine + 24 ATP + Isotetradecanoyllipoteichoic acid (n=24), linked, unsubstituted => 24 AMP + 24 Water + Isotetradecanoyllipoteichoic acid (n=24), linked, D-alanine substituted + 24 Diphosphate | cytosol | - | MQE_RS08695 | -
Isopentadecanoyl-lipoteichoic acid synthesis n=24 unlinked D-alanine substituted | 24 D-alanine + 24 ATP + Isopentadecanoyllipoteichoic acid (n=24), linked, unsubstituted => 24 AMP + 24 Water + Isopentadecanoyllipoteichoic acid (n=24), linked, D-alanine substituted + 24 Diphosphate | cytosol | - | MQE_RS08695 | -
Isohexadecanoyl-lipoteichoic acid synthesis n=24 unlinked D-alanine substituted | 24 D-alanine + 24 ATP + Isohexadecanoyllipoteichoic acid (n=24), linked, unsubstituted => 24 AMP + 24 Water + Isohexadecanoyllipoteichoic acid (n=24), linked, D-alanine substituted + 24 Diphosphate | cytosol | - | MQE_RS08695 | -
myristoyl-lipoteichoic acid synthesis (n=24), linked, N-acetylglucosamine substituted | Myristoyllipoteichoic acid (n=24), linked, unsubstituted + 24 UDP-N-acetyl-alpha-D-glucosamine(2-) <=> 24 proton + Myristoyllipoteichoic acid (n=24), linked, N-acetyl-D-glucosamine + 24 UDP | cytosol | 2.7.8.- | MQE_RS08110 | -
palmitoyl-lipoteichoic acid synthesis (n=24), linked, N-acetylglucosamine substituted | Palmitoyllipoteichoic acid (n=24), linked, unsubstituted + 24 UDP-N-acetyl-alpha-D-glucosamine(2-) <=> 24 proton + Palmitoyllipoteichoic acid (n=24), linked, N-acetyl-D-glucosamine + 24 UDP | cytosol | 2.7.8.- | MQE_RS08110 | -
anteisopentadecanoyl-lipoteichoic acid synthesis (n=24), linked, N-acetylglucosamine substituted | Anteisopentadecanoyllipoteichoic acid (n=24), linked, unsubstituted + 24 UDP-N-acetyl-alpha-D-glucosamine(2-) <=> Anteisopentadecanoyllipoteichoic acid (n=24), linked, N-acetyl-D-glucosamine + 24 proton + 24 UDP | cytosol | 2.7.8.- | MQE_RS08110 | -
isotetradecanoyl-lipoteichoic acid synthesis (n=24), linked, N-acetylglucosamine substituted | Isotetradecanoyllipoteichoic acid (n=24), linked, unsubstituted + 24 UDP-N-acetyl-alpha-D-glucosamine(2-) <=> 24 proton + Isotetradecanoyllipoteichoic acid (n=24), linked, N-acetyl-D-glucosamine + 24 UDP | cytosol | 2.7.8.- | MQE_RS08110 | -
isopentadecanoyl-lipoteichoic acid synthesis (n=24), linked, N-acetylglucosamine substituted | Isopentadecanoyllipoteichoic acid (n=24), linked, unsubstituted + 24 UDP-N-acetyl-alpha-D-glucosamine(2-) <=> 24 proton + Isopentadecanoyllipoteichoic acid (n=24), linked, N-acetyl-D-glucosamine + 24 UDP | cytosol | 2.7.8.- | MQE_RS08110 | -
isohexadecanoyl-lipoteichoic acid synthesis (n=24), linked, N-acetylglucosamine substituted | Isohexadecanoyllipoteichoic acid (n=24), linked, unsubstituted + 24 UDP-N-acetyl-alpha-D-glucosamine(2-) <=> 24 proton + Isohexadecanoyllipoteichoic acid (n=24), linked, N-acetyl-D-glucosamine + 24 UDP | cytosol | 2.7.8.- | MQE_RS08110 | -
UDP-N-acetylenolpyruvoylglucosamine reductase | proton + Nicotinamide adenine dinucleotide phosphate - reduced + UDP-N-acetyl-3-O-(1-carboxyvinyl)-D-glucosamine => Nicotinamide adenine dinucleotide phosphate + UDP-N-acetylmuramate | cytosol | 1.1.1.158 | MQE_RS08065 | -
UDP-N-acetylmuramoyl-L-alanine synthetase | L-alanine + ATP + UDP-N-acetylmuramate => ADP + proton + hydrogenphosphate + UDP-N-acetylmuramoyl-L-alanine | cytosol | 6.3.2.8 | MQE_RS12940 | -
UDP-N-acetylmuramoyl-L-alanyl-D-glutamate synthetase | ATP + D-Glutamate + UDP-N-acetylmuramoyl-L-alanine => ADP + proton + hydrogenphosphate + UDP-N-acetylmuramoyl-L-alanyl-D-glutamate | cytosol | 6.3.2.9 | MQE_RS10000 | -
UDP-N-acetylmuramoyl-L-alanyl-D-glutamyl-meso-2,6-diaminopimelate synthetase | meso-2,6-Diaminoheptanedioate + ATP + UDP-N-acetylmuramoyl-L-alanyl-D-glutamate => ADP + proton + hydrogenphosphate + UDP-N-acetylmuramoyl-L-alanyl-D-gamma-glutamyl-meso-2,6-diaminopimelate | cytosol | 6.3.2.13 | - | -
UDP-N-acetylmuramoyl-L-alanyl-D-glutamyl-meso-2,6-diaminopimeloyl-D-alanyl-D-alanine synthetase | D-Alanyl-D-alanine + ATP + UDP-N-acetylmuramoyl-L-alanyl-D-gamma-glutamyl-meso-2,6-diaminopimelate => ADP + proton + hydrogenphosphate + UDP-N-acetylmuramoyl-L-alanyl-D-glutamyl-meso-2,6-diaminopimeloyl-D-alanyl-D-alanine | cytosol | 6.3.2.15 | - | -
Undecaprenyl diphosphate synthase | Farnesyl diphosphate + 8 Isopentenyl diphosphate => 8 Diphosphate + Undecaprenyl diphosphate | cytosol | 2.5.1.31 | MQE_RS10405 | -
URFGTT | 2-Octaprenyl-6-methoxy-1,4-benzoquinone + S-Adenosyl-L-methionine => 2-Octaprenyl-3-methyl-6-methoxy-1,4-benzoquinone + S-Adenosyl-L-homocysteine + proton | cytosol | 2.1.1.- | 1116216.3.1305_13.peg or 1116216.3.210_13.peg | -

Subsystem: Cell wall biosynthesis